beta-Alanine metabolism in Hafnia alvei BIDMC 31
Subsystem of AGORA 1.03 Hafnia alvei BIDMC 31, a genome-scale metabolic model of Hafnia alvei BIDMC 31. It holds 4 reactions and 9 genes.

1. Aminobutyraldehyde Dehydrogenase, EC 1.2.1.-, 1.2.1.19, 1.2.1.3
   4-Aminobutanal + H2O + NAD+ -> 4-Aminobutanoate + 2 H+ + NADH  (cytosol)
   Genes: (g.209992.CDS.405 or g.209992.CDS.3092) or (g.209992.CDS.2872 or g.209992.CDS.2586) or (g.209992.CDS.3032 or g.209992.CDS.1959 or g.209992.CDS.2539) or g.209992.CDS.1343

2. 4-Aminobutyraldehyde:nad[c]+ oxidoreductase
   4-Aminobutanal + H2O + NADP+ <-> 4-Aminobutanoate + 2 H+ + NADPH  (cytosol)
   Genes: g.209992.CDS.3092 or g.209992.CDS.405

3. Aspartate 1-Decarboxylase, EC 4.1.1.11, 4.1.1.15
   L-aspartate(1-) + H+ -> beta-alanine + CO2  (cytosol)
   Genes: g.209992.CDS.984

4. Beta-Aminopropion Aldehyde:NAD+ Oxidoreductase
   beta-Aminopropion aldehyde + H2O + NAD+ -> beta-alanine + 2 H+ + NADH  (cytosol)
   Genes: (g.209992.CDS.3092 or g.209992.CDS.405) or g.209992.CDS.1343

Genes: g.209992.CDS.405, g.209992.CDS.3092, g.209992.CDS.2872, g.209992.CDS.2586, g.209992.CDS.3032, g.209992.CDS.1959, g.209992.CDS.2539, g.209992.CDS.1343, g.209992.CDS.984